AGORA2 Escherichia coli 2875000: Nitrogen metabolism
Organism: Escherichia coli 2875000
7 reactions and 6 genes.

reaction | equation | compartment | EC | gene rule | PMID
carbamate hydro-lyase | Cyanate + Water → Carbamate | cytosol | 4.2.1.104 | EC2875000_RS20835 or WP_000616241.1 | -
carbamate hydro-lyase | Carbamate + 2 proton ⇌ Carbon dioxide + Ammonium | cytosol | 4.2.1.104 | EC2875000_RS20835 or WP_000616241.1 | -
Cyanate C-N-lyase | Cyanate + proton + Bicarbonate ⇌ Carbamate + Carbon dioxide | cytosol | - | EC2875000_RS20835 or WP_000616241.1 | -
NADH:hydroxylamine oxidoreductase | Water + Nicotinamide adenine dinucleotide + Ammonium ⇌ 2 proton + Hydroxylamine + Nicotinamide adenine dinucleotide - reduced | cytosol | - | EC2875000_RS18100 or WP_001387625.1 | -
nitric oxide dioxygenase | Nicotinamide adenine dinucleotide - reduced + 2 Nitric oxide + 2 O2 → proton + Nicotinamide adenine dinucleotide + 2 Nitrate | cytosol | 1.14.12.17 | 1116035.3.2898_88.peg | -
nitric oxide dioxygenase | Nicotinamide adenine dinucleotide phosphate - reduced + 2 Nitric oxide + 2 O2 → proton + Nicotinamide adenine dinucleotide phosphate + 2 Nitrate | cytosol | 1.14.12.17 | 1116035.3.2898_88.peg | -
Ureidoglycolate hydrolase | Water + 2 proton + (-)-Ureidoglycolate → Carbon dioxide + glyoxylate + 2 Ammonium | cytosol | 3.5.3.19 | EC2875000_RS20060 | -